AGORA2 Bacteroides clarus YIT 12056: Phenylalanine metabolism
Organism: Bacteroides clarus YIT 12056
11 reactions and 14 genes.

1. 3-deoxy-D-arabino-heptulosonate 7-phosphate synthetase (DDPA), EC 4.1.2.15
   D-Erythrose 4-phosphate + H2O + Phosphoenolpyruvate -> 2-Dehydro-3-deoxy-D-arabino-heptonate 7-phosphate + phosphate  (cytosol)
   Genes: unknown gene and (g.3280.peg.1042 or g.3280.peg.1257) and unknown gene

2. 3-dehydroquinate synthase (DHQS), EC 4.2.3.4
   2-Dehydro-3-deoxy-D-arabino-heptonate 7-phosphate -> 3-Dehydroquinate + phosphate  (cytosol)
   Genes: g.3280.peg.1769

3. 3-dehydroquinate dehydratase, irreversible (DHQTi), EC 4.2.1.10
   3-Dehydroquinate -> 3-Dehydroshikimate + H2O  (cytosol)
   Genes: g.3280.peg.8

4. shikimate dehydrogenase (SHK3Dr), EC 1.1.1.25
   3-Dehydroshikimate + H+ + NADPH <-> NADP+ + Shikimate  (cytosol)
   Genes: g.3280.peg.1463

5. shikimate kinase (SHKK), EC 2.7.1.71
   ATP + Shikimate -> ADP + H+ + Shikimate 5-phosphate  (cytosol)
   Genes: 762984.3.56_1.peg

6. 3-phosphoshikimate 1-carboxyvinyltransferase (PSCVT), EC 2.5.1.19
   Phosphoenolpyruvate + Shikimate 5-phosphate <-> 5-O-(1-Carboxyvinyl)-3-phosphoshikimate + phosphate  (cytosol)
   Genes: 762984.3.2686_6.peg

7. chorismate synthase (CHORS), EC 4.2.3.5
   5-O-(1-Carboxyvinyl)-3-phosphoshikimate -> chorismate + phosphate  (cytosol)
   Genes: 762984.3.2892_9.peg

8. chorismate mutase (CHORM), EC 5.4.99.5
   chorismate -> Prephenate  (cytosol)
   Genes: 762984.3.2466.peg

9. L-arogenate:2-oxoglutarate aminotransferase (LARGNAT), EC 2.6.1.57
   L-Arogenate + Oxaloacetate <-> L-aspartate + Prephenate  (cytosol)
   Genes: 762984.3.2061_21.peg or 762984.3.2465_16_21.peg or 762984.3.2465_16_21.peg or 762984.3.277_20.peg or 762984.3.873_21.peg

10. prephenate dehydratase (PPNDH), EC 4.2.1.51
   H+ + Prephenate -> CO2 + H2O + keto-phenylpyruvate  (cytosol)
   Genes: 762984.3.2464_13.peg

11. Phenylalanine Transaminase (PHETA1), EC 2.6.1.1, 2.6.1.42, 2.6.1.5, 2.6.1.57, 2.6.1.58, 2.6.1.9
   2-Oxoglutarate + L-phenylalanine <-> L-glutamate + keto-phenylpyruvate  (cytosol)
   Genes: 762984.3.2061_21.peg or 762984.3.2465_16_21.peg or 762984.3.2465_16_21.peg or 762984.3.277_20.peg or 762984.3.873_21.peg